Histidine metabolism in an organism or community that the file does not name
Subsystem of AAA028E20_SEED_model (celawson87/reverseEcology), a genome-scale metabolic model of an organism or community that the file does not name. It holds 5 reactions and 5 genes.
The model file names no subsystems; reactions are grouped by the subsystem or pathway that their identifiers have in BiGG, VMH, KEGG or MetaCyc, so a group may be only a fragment of its pathway.

1. L-Histidinol-phosphate phosphohydrolase (rxn02160_c0), EC 3.1.3.15
   H2O + L-histidinol-phosphate → L-Histidinol + H+ + Phosphate  (cytosol_0)
   Genes: kb|g.261690.CDS.641

2. Imidazole acetaldehyde:NAD+ oxidoreductase (rxn02853_c0), EC 1.2.1.3
   Imidazole acetaldehyde + H2O + NAD → 2 H+ + NADH + 4-Imidazoleacetate  (cytosol_0)
   Genes: kb|g.261690.CDS.885 or kb|g.261690.CDS.106

3. 1-(5-Phospho-D-ribosyl)-ATP:pyrophosphate phosphoribosyl-transferase (rxn00789_c0), EC 2.4.2.17
   ATP + PRPP → PPi + Phosphoribosyl-ATP  (cytosol_0)
   Genes: kb|g.261690.CDS.283

4. Phosphoribosyl-ATP pyrophosphohydrolase (rxn02834_c0), EC 3.6.1.31
   H2O + Phosphoribosyl-ATP → Phosphoribosyl-AMP + PPi  (cytosol_0)
   Genes: kb|g.261690.CDS.284 and unknown gene

5. 1-(5-phospho-D-ribosyl)-AMP 1,6-hydrolase (rxn02835_c0), EC 3.5.4.19
   H2O + Phosphoribosyl-AMP ⇌ phosphoribosylformiminoaicar-phosphate  (cytosol_0)
   Genes: kb|g.261690.CDS.284 and unknown gene